output (mishakula-group/BioEMMA_article): genome-scale metabolic model of an organism or community that the file does not name
File gapseq_draft_model.xml in the GitHub repository mishakula-group/BioEMMA_article.
gapseq version: 2.1.0 53f3b612; Sequence DB version: 1.5 (Bacteria, 2026-05-29)

The model has 2963 reactions, 2380 metabolites and 1306 genes. Metabolites by compartment: cytosol 2154, extracellular space 204, periplasm 22.

Subsystems (reactions, genes):
- Reactions with no subsystem: 297, 361
- Exchange and demand reactions: 205, 0
- oleate beta-oxidation: 117, 16
- stearate biosynthesis II (bacteria and plants): 114, 14
- palmitate biosynthesis II (type II fatty acid synthase): 113, 14
- PWY-8279: 112, 14
- stearate biosynthesis IV: 100, 13
- fatty acid salvage: 91, 15
- anteiso-branched-chain fatty acid biosynthesis: 89, 18
- odd iso-branched-chain fatty acid biosynthesis: 89, 18
- even iso-branched-chain fatty acid biosynthesis: 89, 18
- mycolate biosynthesis: 88, 14
- fatty acid elongation -- saturated: 88, 11
- heterolactic fermentation: 86, 33
- palmitoleate biosynthesis I (from (5Z)-dodec-5-enoate): 80, 14
- (5Z)-dodecenoate biosynthesis II: 80, 11
- glycolysis III (from glucose): 77, 18
- streptorubin B biosynthesis: 77, 11
- 8-amino-7-oxononanoate biosynthesis I: 76, 13
- gondoate biosynthesis (anaerobic): 75, 11
- oleate biosynthesis IV (anaerobic): 75, 11
- (5Z)-dodecenoate biosynthesis I: 75, 11
- BIFIDOSHUNT2: 73, 25
- Bifidobacterium shunt: 72, 25
- cis-vaccenate biosynthesis: 70, 14
- fatty acid beta-oxidation I: 67, 9
- type I lipoteichoic acid biosynthesis (S. aureus): 64, 9
- 1,3-propanediol biosynthesis (engineered): 63, 17
- platensimycin biosynthesis: 62, 14
- benzoyl-CoA biosynthesis: 60, 9
- 8-amino-7-oxononanoate biosynthesis IV: 59, 10
- glycogen degradation I: 58, 10
- octane oxidation: 58, 13
- glucose and glucose-1-phosphate degradation: 58, 8
- glycogen degradation II: 57, 7
- L-glutamate degradation V (via hydroxyglutarate): 56, 17
- adipate degradation: 54, 14
- MUC-GLYCAN DEG: 53, 6
- pyrimidine deoxyribonucleotides de novo biosynthesis I: 53, 24
- pyruvate fermentation to hexanol (engineered): 53, 10
- pyruvate fermentation to butanol I: 52, 23
- pyrimidine deoxyribonucleotides de novo biosynthesis III: 51, 23
- CDP-diacylglycerol biosynthesis I: 51, 7
- CDP-diacylglycerol biosynthesis II: 51, 7
- phospholipases: 49, 1
- (R)- and (S)-3-hydroxybutanoate biosynthesis (engineered): 48, 11
- L-tryptophan degradation V (side chain pathway): 47, 20
- methyl ketone biosynthesis (engineered): 46, 4
- pyruvate fermentation to butanoate: 45, 11
- pyruvate fermentation to butanol II (engineered): 45, 16
- glycolysis I (from glucose 6-phosphate): 44, 23
- ethanol degradation II: 44, 22
- glutaryl-CoA degradation: 44, 10
- adipate biosynthesis: 44, 11
- phenylacetate degradation I (aerobic): 44, 13
- PWY-8427: 44, 7
- aromatic biogenic amine degradation (bacteria): 42, 11
- GDP-glucose biosynthesis: 42, 4
- sucrose degradation III (sucrose invertase): 42, 6
- benzoyl-CoA degradation I (aerobic): 42, 9
- androstenedione degradation: 42, 12
- trehalose degradation IV: 41, 3
- cholesterol degradation to androstenedione I (cholesterol oxidase): 41, 8
- cholesterol degradation to androstenedione II (cholesterol dehydrogenase): 41, 8
- 6-gingerol analog biosynthesis (engineered): 41, 6
- trehalose degradation II (cytosolic): 40, 3
- pyrimidine deoxyribonucleotides de novo biosynthesis II: 40, 12
- glycolysis II (from fructose 6-phosphate): 40, 21
- 2-methylpropene degradation: 40, 11
- methyl tert-butyl ether degradation: 40, 11
- pyruvate fermentation to isobutanol (engineered): 39, 22
- pyrimidine deoxyribonucleotides biosynthesis from CTP: 39, 23
- trehalose degradation I (low osmolarity): 39, 2
- palmitate biosynthesis I (type I fatty acid synthase): 39, 15
- androstenedione degradation II (anaerobic): 38, 8
- glycolysis IV (plant cytosol): 37, 21
- long chain fatty acid ester synthesis (engineered): 35, 8
- ethylmalonyl-CoA pathway: 34, 16
- CDP-diacylglycerol biosynthesis III: 34, 5
- cardiolipin biosynthesis I: 34, 6
- oleate biosynthesis III (cyanobacteria): 34, 4
- PWY-8425: 33, 14
- formaldehyde assimilation II (assimilatory RuMP Cycle): 33, 13
- long-chain fatty acid activation: 33, 3
- wax esters biosynthesis II: 33, 3
- cardiolipin biosynthesis III: 33, 4
- UTP and CTP dephosphorylation I: 32, 20
- TCA cycle I (prokaryotic): 32, 27
- D-mannose degradation I: 32, 4
- phosphatidylethanolamine biosynthesis I: 32, 2
- Entner-Doudoroff pathway III (semi-phosphorylative): 31, 14
- melibiose degradation: 31, 1
- tunicamycin biosynthesis: 30, 11
- inosine 5'-phosphate degradation: 30, 16
- adenosine nucleotides degradation II: 30, 16
- 4-oxopentanoate degradation: 30, 14
- methylaspartate cycle: 30, 24
- guanosine nucleotides degradation III: 29, 16
- polyhydroxybutanoate biosynthesis: 29, 11
- TCA cycle IV (2-oxoglutarate decarboxylase): 29, 28
- TCA cycle VII (acetate-producers): 29, 20
- L-isoleucine degradation I: 29, 13
- reductive TCA cycle I: 28, 19
- partial TCA cycle (obligate autotrophs): 28, 20
- TCA cycle V (2-oxoglutarate synthase): 28, 21
- TCA cycle VI (Helicobacter): 28, 19
- 3-methylbutanol biosynthesis (engineered): 28, 17
- pentachlorophenol degradation: 28, 12
- butanol and isobutanol biosynthesis (engineered): 27, 20
- methylglyoxal degradation III: 27, 15
- Calvin-Benson-Bassham cycle: 25, 19
- aerobic respiration I (cytochrome c): 25, 25
- L-isoleucine biosynthesis I (from threonine): 24, 15
- peptidoglycan recycling I: 24, 17
- gluconeogenesis I: 24, 24
- ethanolamine utilization: 24, 23
- L-lysine fermentation to acetate and butanoate: 24, 14
- limonene degradation IV (anaerobic): 24, 10
- (S)-propane-1,2-diol degradation: 24, 19
- L-valine degradation II: 24, 15
- phenylethylamine degradation I: 24, 10
- acetylene degradation: 23, 21
- pyruvate fermentation to acetone: 23, 7
- hypotaurine degradation: 23, 9
- L-isoleucine biosynthesis III: 22, 14
- pyruvate fermentation to ethanol I: 22, 18
- acetoacetate degradation (to acetyl CoA): 22, 7
- mevalonate pathway II (archaea): 22, 6
- isopropanol biosynthesis (engineered): 22, 7
- isoprene biosynthesis II (engineered): 22, 6
- mevalonate pathway I: 22, 6
- reductive TCA cycle II: 22, 20
- L-tyrosine degradation V (Stickland reaction): 22, 5
- pyrimidine ribonucleosides salvage I: 22, 2
- sitosterol degradation to androstenedione: 22, 5
- L-valine biosynthesis: 21, 13
- adenosine deoxyribonucleotides de novo biosynthesis II: 21, 8
- guanosine deoxyribonucleotides de novo biosynthesis II: 21, 8
- purine deoxyribonucleosides salvage: 21, 5
- (S)-lactate fermentation to propanoate, acetate and hydrogen: 21, 40
- pyruvate fermentation to ethanol III: 21, 14
- 2-deoxy-D-ribose degradation II: 21, 7
- L-phenylalanine degradation VI (Stickland reaction): 21, 5
- FOLATE-SYN-GS1: 21, 20
- bacterial bioluminescence: 21, 6
- tRNA charging: 21, 23
- pyruvate fermentation to ethanol II: 20, 17
- pyrimidine deoxyribonucleotide phosphorylation: 20, 6
- adenine and adenosine salvage III: 20, 8
- ethanol degradation I: 20, 14
- TCA cycle VIII (Chlamydia): 20, 22
- L-methionine biosynthesis I: 20, 8
- L-isoleucine biosynthesis II: 19, 18
- guanosine ribonucleotides de novo biosynthesis: 19, 6
- guanine and guanosine salvage II: 19, 8
- PWY-8017-2: 19, 5
- ethylbenzene degradation (anaerobic): 19, 5
- 4-ethylphenol degradation (anaerobic): 19, 5
- L-valine degradation I: 19, 20
- TYR-DEG-4HPAC: 19, 8
- L-isoleucine biosynthesis IV: 18, 15
- NAD salvage pathway III (to nicotinamide riboside): 18, 18
- guanine and guanosine salvage: 18, 7
- pentose phosphate pathway (non-oxidative branch) II: 18, 10
- muropeptide degradation: 18, 8
- L-tryptophan degradation VI (via tryptamine): 18, 2
- 1,4-dichlorobenzene degradation: 18, 10
- Fe(II) oxidation: 18, 19
- pyrimidine deoxyribonucleotides dephosphorylation: 17, 6
- UTP and CTP de novo biosynthesis: 17, 5
- guanosine deoxyribonucleotides de novo biosynthesis I: 17, 7
- adenosine deoxyribonucleotides de novo biosynthesis: 17, 7
- PWY-8440: 17, 12
- palmitoleate biosynthesis III (cyanobacteria): 17, 2
- ppGpp biosynthesis: 16, 8
- L-tryptophan degradation IV (via indole-3-lactate): 16, 4
- N10-formyl-tetrahydrofolate biosynthesis: 16, 14
- glycogen biosynthesis III (from alpha-maltose 1-phosphate): 16, 6
- purine ribonucleosides degradation: 16, 8
- naphthalene degradation (aerobic): 16, 9
- alpha-tomatine degradation: 15, 4
- NAD phosphorylation and dephosphorylation: 15, 12
- CMP phosphorylation: 15, 4
- adenine and adenosine salvage I: 15, 6
- purine nucleobases degradation II (anaerobic): 15, 19
- gallate degradation III (anaerobic): 15, 12
- formaldehyde assimilation I (serine pathway): 15, 12
- PWY-8086-GS: 15, 20
- starch biosynthesis: 15, 9
- adenine and adenosine salvage V: 15, 6
- ubiquinol-8 biosynthesis (eukaryotic): 15, 4
- ubiquinol-8 biosynthesis (prokaryotic): 15, 7
- NADH to cytochrome bd oxidase electron transfer I: 15, 21
- NADH to cytochrome bo oxidase electron transfer I: 15, 22
- peptidoglycan recycling II: 14, 11
- EXC-STARCH-N27: 14, 15
- L-glutamate degradation XI (reductive Stickland reaction): 14, 8
- PEPTIDOGLYCANSYN-PWY2: 14, 13
- sucrose degradation II (sucrose synthase): 14, 8
- D-galactose degradation I (Leloir pathway): 14, 7
- glyoxylate cycle: 14, 10
- incomplete reductive TCA cycle: 14, 14
- L-phenylalanine biosynthesis I: 14, 7
- L-tyrosine biosynthesis I: 14, 9
- propanoyl-CoA degradation II: 14, 9
- beta-alanine biosynthesis II: 14, 6
- methylerythritol phosphate pathway I: 14, 10
- methylerythritol phosphate pathway II: 14, 10
- L-ascorbate biosynthesis VI (engineered pathway): 14, 3
- glycerol-3-phosphate to fumarate electron transfer: 14, 9
- 2-oxoglutarate decarboxylation to succinyl-CoA: 13, 7
- pyridoxal 5'-phosphate biosynthesis I: 13, 9
- L-tyrosine degradation IV (to 4-methylphenol): 13, 5
- L-tyrosine degradation I: 13, 4
- sucrose degradation IV (sucrose phosphorylase): 13, 7
- pentose phosphate pathway (non-oxidative branch): 13, 7
- LNT-DEGRADATION: 13, 12
- xanthine and xanthosine salvage: 13, 7
- purine deoxyribonucleosides degradation I: 13, 5
- pyrimidine deoxyribonucleosides degradation: 13, 6
- 3,5-dichlorocatechol degradation: 13, 9
- 4-chlorocatechol degradation: 13, 9
- 3-chlorocatechol degradation I (ortho): 13, 9
- 4,5-dichlorocatechol degradation: 13, 9
- 3,4,6-trichlorocatechol degradation: 13, 9
- 3-chlorocatechol degradation II (ortho): 13, 9
- ubiquinol-9 biosynthesis (prokaryotic): 13, 4
- fatty acid biosynthesis initiation I: 13, 12
- nitrate reduction X (dissimilatory, periplasmic): 13, 8
- pyrimidine deoxyribonucleosides salvage: 12, 3
- 2-oxoisovalerate decarboxylation to isobutanoyl-CoA: 12, 7
- 4-aminobutanoate degradation V: 12, 7
- UDP-N-acetylmuramoyl-pentapeptide biosynthesis II (lysine-containing): 12, 11
- pyruvate fermentation to propanoate I: 12, 14
- L-phenylalanine degradation II (anaerobic): 12, 11
- L-tyrosine degradation II: 12, 3
- 4-hydroxyphenylpyruvate biosynthesis: 12, 3
- glycerophosphodiester degradation: 12, 5
- salinosporamide A biosynthesis: 12, 8
- fluoroacetate and fluorothreonine biosynthesis: 12, 11
- ubiquinol-7 biosynthesis (prokaryotic): 12, 3
- ubiquinol-10 biosynthesis (prokaryotic): 12, 3
- L-arginine biosynthesis I (via L-ornithine): 11, 14
- UMP biosynthesis I: 11, 8
- uracil degradation I (reductive): 11, 6
- thymine degradation: 11, 6
- L-leucine biosynthesis: 11, 8
- D-galacturonate degradation I: 11, 6
- L-histidine biosynthesis: 11, 14
- L-leucine degradation I: 11, 7
- L-threonine degradation III (to methylglyoxal): 11, 6
- glucose degradation (oxidative): 11, 2
- pyruvate fermentation to (R)-acetoin I: 10, 9
- flavin biosynthesis I (bacteria and plants): 10, 9
- S-adenosyl-L-methionine salvage I: 10, 5
- PWY-6151-GS: 10, 5
- SO4ASSIM-PWY2: 10, 7
- adenine salvage: 10, 4
- glycine cleavage: 10, 8
- 2-hydroxypenta-2,4-dienoate degradation: 10, 7
- reductive glycine pathway of autotrophic CO2 fixation: 10, 9
- L-arginine biosynthesis III (via N-acetyl-L-citrulline): 10, 12
- UDP-N-acetylmuramoyl-pentapeptide biosynthesis I (meso-diaminopimelate containing): 10, 11
- 6-hydroxymethyl-dihydropterin diphosphate biosynthesis I: 10, 4
- L-lysine biosynthesis I: 10, 18
- L-lysine degradation V: 10, 8
- photorespiration II: 10, 13
- glucosylglycerol biosynthesis: 10, 6
- succinate fermentation to butanoate: 10, 5
- tetrahydrofolate biosynthesis: 10, 9
- folate transformations I: 10, 7
- glycogen biosynthesis I (from ADP-D-Glucose): 10, 6
- dTDP-L-rhamnose biosynthesis: 10, 9
- pentose phosphate pathway (partial): 10, 3
- mandelate degradation I: 10, 9
- caffeine degradation III (bacteria, via demethylation): 10, 6
- theophylline degradation: 10, 6
- 3-phenylpropanoate and 3-(3-hydroxyphenyl)propanoate degradation to 2-hydroxypentadienoate: 10, 6
- cinnamate and 3-hydroxycinnamate degradation to 2-hydroxypentadienoate: 10, 6
- di-trans,poly-cis-undecaprenyl phosphate biosynthesis: 10, 5
- peptidoglycan maturation (meso-diaminopimelate containing): 10, 14
- pyruvate decarboxylation to acetyl CoA: 9, 13
- 3-hydroxypropanoate cycle: 9, 19
- pyridoxal 5'-phosphate salvage I: 9, 5
- L-threonine degradation I: 9, 11
- L-proline biosynthesis I: 9, 4
- L-arginine biosynthesis II (acetyl cycle): 9, 13
- indole-3-acetate biosynthesis VI (bacteria): 9, 3
- UDP-N-acetyl-D-glucosamine biosynthesis I: 9, 5
- L-lysine degradation X: 9, 21
- acrylate degradation: 9, 9
- formaldehyde oxidation I: 9, 5
- trehalose biosynthesis I: 9, 2
- glycerol degradation I: 9, 5
- inosine-5'-phosphate biosynthesis I: 9, 5
- 1,3-dimethylbenzene degradation to 3-methylbenzoate: 9, 15
- 1,4-dimethylbenzene degradation to 4-methylbenzoate: 9, 15
- 2,5-xylenol and 3,5-xylenol degradation: 9, 17
- 2-carboxy-1,4-naphthoquinol biosynthesis: 9, 9
- MQL6-NADH-OXIDO: 9, 6
- pyruvate fermentation to (S)-acetoin: 8, 9
- chitin degradation II (Vibrio): 8, 1
- chitin degradation III (Serratia): 8, 1
- UTP and CTP dephosphorylation II: 8, 11
- NAD salvage pathway I (PNC VI cycle): 8, 10
- NAD phosphorylation and transhydrogenation: 8, 3
- glyoxylate assimilation: 8, 18
- NAD de novo biosynthesis I (from aspartate): 8, 8
- L-proline degradation I: 8, 6
- ammonia assimilation cycle III: 8, 10
- heme b biosynthesis I (aerobic): 8, 6
- L-glutamate degradation II: 8, 7
- sulfolactate degradation III: 8, 4
- 2-methylcitrate cycle I: 8, 8
- L-lysine biosynthesis VI: 8, 9
- L-lysine degradation I: 8, 20
- D-xylose degradation IV: 8, 8
- PWY-8187: 8, 4
- UMP biosynthesis II: 8, 8
- L-ascorbate degradation II (bacterial, aerobic): 8, 9
- UDP-N-acetylmuramoyl-pentapeptide biosynthesis III (meso-diaminopimelate containing): 8, 7
- TRPSYN-PWY2: 8, 7
- L-lysine biosynthesis V: 8, 6
- ethylene glycol biosynthesis (engineered): 8, 16
- GDP-mannose biosynthesis: 8, 5
- 4-deoxy-L-threo-hex-4-enopyranuronate degradation: 8, 6
- 3-chlorotoluene degradation II: 8, 15
- toluene degradation to benzoate: 8, 15
- m-cresol degradation: 8, 15
- beta-D-glucuronide and D-glucuronate degradation: 8, 2
- pyrimidine ribonucleosides degradation: 8, 6
- 4-chloronitrobenzene degradation: 8, 8
- adenosylcobinamide-GDP salvage from cobinamide I: 8, 2
- glycerol-3-phosphate to cytochrome bo oxidase electron transfer: 8, 8
- nitrate reduction IX (dissimilatory): 8, 9
- succinate to cytochrome bo oxidase electron transfer: 8, 11
- succinate to cytochrome bd oxidase electron transfer: 8, 10
- (aminomethyl)phosphonate degradation: 7, 6
- glyphosate degradation III: 7, 6
- pyruvate fermentation to (R)-acetoin II: 7, 5
- 5'-deoxyadenosine degradation II: 7, 2
- lactate fermentation to acetate, CO2 and hydrogen (Desulfovibrionales): 7, 15
- cis-genanyl-CoA degradation: 7, 10
- ethylene biosynthesis II (microbes): 7, 5
- UDP-alpha-D-glucose biosynthesis I: 7, 5
- D-xylose degradation I: 7, 2
- purine nucleobases degradation I (anaerobic): 7, 13
- L-aspartate degradation I: 7, 3
- L-aspartate biosynthesis: 7, 3
- (R)-cysteate degradation: 7, 3
- 2-methylcitrate cycle II: 7, 7
- 6-hydroxymethyl-dihydropterin diphosphate biosynthesis IV (Plasmodium): 7, 2
- L-lysine biosynthesis II: 7, 9
- crotonyl-CoA/ethylmalonyl-CoA/hydroxybutyryl-CoA cycle (engineered): 7, 3
- THRBIOSYN-GS: 7, 7
- PWY1ZNC-1: 7, 5
- L-ornithine degradation II (Stickland reaction): 7, 7
- UMP biosynthesis III: 7, 7
- L-tryptophan biosynthesis: 7, 7
- chitin derivatives degradation: 7, 6
- 1,5-anhydrofructose degradation: 7, 5
- L-cysteine degradation II: 7, 4
- S-(6-hydroxy-4-methylhexan-4-yl)-L-cysteinylglycine degradation: 7, 5
- 1,2-propanediol biosynthesis from lactate (engineered): 7, 11
- folate polyglutamylation: 7, 2
- D-fructuronate degradation: 7, 7
- N-acetyl-D-galactosamine degradation: 7, 10
- myo-inositol biosynthesis: 7, 1
- phosphopantothenate biosynthesis I: 7, 5
- D-phenylglycine degradation: 7, 9
- D-arabinose degradation I: 7, 14
- sorbitol biosynthesis II: 7, 2
- L-arabinose degradation I: 7, 5
- D-glucarate degradation I: 7, 8
- L-rhamnose degradation I: 7, 3
- N-acetylneuraminate and N-acetylmannosamine degradation I: 7, 3
- toluene degradation II (aerobic) (via 4-methylcatechol): 7, 4
- 3,8-divinyl-chlorophyllide a biosynthesis I (aerobic, light-dependent): 7, 3
- 3,8-divinyl-chlorophyllide a biosynthesis III (aerobic, light independent): 7, 3
- lipid IVA biosynthesis: 7, 6
- THIAZOLE-SYN-GS1: 7, 8
- formate to nitrite electron transfer: 7, 3
- BAI-PWY: 7, 2
- glycerol-3-phosphate to hydrogen peroxide electron transport: 7, 3
- polymyxin resistance: 7, 3
- NADH to fumarate electron transfer: 7, 6
- hydrogen to fumarate electron transfer: 7, 6
- succinate to chytochrome c oxidase via cytochrome c6: 7, 6
- succinate to cytochrome c oxidase via plastocyanin: 7, 6
- succinate to plastoquinol oxidase: 7, 6
- glycolate and glyoxylate degradation I: 6, 10
- tetrapyrrole biosynthesis I (from glutamate): 6, 6
- NAD salvage pathway II (PNC IV cycle): 6, 10
- PWY-8148: 6, 1
- adenine and adenosine salvage II: 6, 7
- autoinducer AI-2 biosynthesis I: 6, 2
- autoinducer AI-2 biosynthesis II (Vibrio): 6, 2
- 2'-deoxy-alpha-D-ribose 1-phosphate degradation: 6, 7
- L-isoleucine biosynthesis V: 6, 5
- L-arginine degradation I (arginase pathway): 6, 5
- L-asparagine biosynthesis III (tRNA-dependent): 6, 5
- L-ornithine biosynthesis I: 6, 9
- nicotine degradation I (pyridine pathway): 6, 11
- L-alanine degradation I: 6, 5
- ansatrienin biosynthesis: 6, 5
- PWY-8072: 6, 5
- erythro-tetrahydrobiopterin biosynthesis I: 6, 2
- threo-tetrahydrobiopterin biosynthesis: 6, 2
- tetrahydromonapterin biosynthesis: 6, 2
- L-lysine biosynthesis III: 6, 8
- formaldehyde oxidation II (glutathione-dependent): 6, 4
- vancomycin resistance II: 6, 6
- L-cysteine biosynthesis I: 6, 4
- S-methyl-5-thio-alpha-D-ribose 1-phosphate degradation III: 6, 4
- coenzyme B biosynthesis: 6, 1
- L-cysteine biosynthesis III (from L-homocysteine): 6, 4
- benzene degradation: 6, 1
- toluene degradation to 2-hydroxypentadienoate (via toluene-cis-diol): 6, 1
- pentose phosphate pathway (oxidative branch) I: 6, 3
- putrescine degradation I: 6, 11
- streptomycin biosynthesis: 6, 4
- pyrimidine ribonucleosides salvage III: 6, 7
- 3,6-anhydro-alpha-L-galactopyranose degradation: 6, 5
- biotin-carboxyl carrier protein assembly: 6, 4
- IMPSYN-HIGH-HCO3: 6, 4
- lactose degradation III: 6, 4
- N-acetylneuraminate and N-acetylmannosamine degradation II: 6, 2
- L-arginine degradation VI (arginase 2 pathway): 6, 2
- ethylene glycol degradation: 6, 12
- 2-deoxy-D-glucose 6-phosphate degradation: 6, 5
- chorismate biosynthesis from 3-dehydroquinate: 6, 7
- D-galactarate degradation I: 6, 8
- testosterone and androsterone degradation to androstendione: 6, 1
- glutathionylspermidine biosynthesis: 6, 1
- thiamine salvage IV (yeast): 6, 13
- allantoin degradation to ureidoglycolate II (ammonia producing): 6, 3
- biphenyl degradation: 6, 2
- trehalose biosynthesis II: 6, 1
- trehalose biosynthesis III: 6, 1
- pinoresinol degradation: 6, 8
- adenosylcobalamin biosynthesis from adenosylcobinamide-GDP I: 6, 3
- adeninyl adenosylcobamide biosynthesis from adenosylcobinamide-GDP: 6, 3
- 2-methyladeninyl adenosylcobamide biosynthesis from adenosylcobinamide-GDP: 6, 3
- 5-methoxy-6-methylbenzimidazolyl adenosylcobamide biosynthesis from adenosylcobinamide-GDP: 6, 3
- 5-methoxybenzimidazolyl adenosylcobamide biosynthesis from adenosylcobinamide-GDP: 6, 3
- 5-methylbenzimidazolyl adenosylcobamide biosynthesis from adenosylcobinamide-GDP: 6, 3
- 5-hydroxybenzimidazolyl adenosylcobamide biosynthesis from adenosylcobinamide-GDP: 6, 3
- benzimidazolyl adenosylcobamide biosynthesis from adenosylcobinamide-GDP: 6, 3
- lipid IVA biosynthesis (P. putida): 6, 6
- lipid IVA biosynthesis (P. gingivalis): 6, 6
- lipid IVA biosynthesis (generic): 6, 6
- lipid IVA biosynthesis (Vibrio cholerae serogroup O1 El Tor): 6, 6
- lipid IVA biosynthesis (H. pylori): 6, 6
- adenosylcobinamide-GDP biosynthesis from cobyrinate a,c-diamide: 6, 2
- adenosylcobinamideGDP salvage from cobinamide II: 6, 2
- thiazole component of thiamine diphosphate biosynthesis II: 6, 7
- thiazole component of thiamine diphosphate biosynthesis I: 6, 8
- superoxide radicals degradation: 5, 6
- trehalose degradation VI (periplasmic): 5, 3
- poly(ribitol phosphate) wall teichoic acid biosynthesis I (B. subtilis): 5, 11
- poly(ribitol phosphate) wall teichoic acid biosynthesis II (S. aureus): 5, 11
- poly(3-O-beta-D-glucopyranosyl-N-acetylgalactosamine 1-phosphate) wall teichoic acid biosynthesis: 5, 11
- poly(glycerol phosphate) wall teichoic acid biosynthesis: 5, 11
- glutathione-peroxide redox reactions: 5, 2
- phosphate acquisition: 5, 9
- adenosine ribonucleotides de novo biosynthesis: 5, 3
- coenzyme A biosynthesis I (prokaryotic): 5, 3
- cyanate degradation: 5, 6
- NAD de novo biosynthesis IV (anaerobic): 5, 5
- NAD de novo biosynthesis III: 5, 5
- urea cycle: 5, 6
- ARGDEGRAD-PWY2: 5, 7
- protocatechuate degradation I (meta-cleavage pathway): 5, 11
- glycine betaine degradation I: 5, 3
- L-glutamate biosynthesis I: 5, 9
- ammonia assimilation cycle II: 5, 6
- glutaminyl-tRNAgln biosynthesis via transamidation: 5, 5
- S-methyl-5-thio-alpha-D-ribose 1-phosphate degradation I: 5, 1
- heme b biosynthesis V (aerobic): 5, 5
- L-arginine degradation II (AST pathway): 5, 9
- preQ0 biosynthesis: 5, 1
- 6-hydroxymethyl-dihydropterin diphosphate biosynthesis III (Chlamydia): 5, 3
- toxoflavin biosynthesis: 5, 5
- oxalate degradation III: 5, 6
- ARGSYN-SUCC-PWY: 5, 8
- L-arginine biosynthesis IV (archaebacteria): 5, 6
- staphyloferrin A biosynthesis: 5, 5
- staphylopine biosynthesis: 5, 5
- PWY-8140: 5, 5
- L-serine biosynthesis I: 5, 5
- L-cysteine biosynthesis VII (from S-sulfo-L-cysteine): 5, 3
- S-methyl-5-thio-alpha-D-ribose 1-phosphate degradation II: 5, 3
- L-methionine degradation II: 5, 4
- 4-aminobutanoate degradation III: 5, 10
- erythritol biosynthesis I: 5, 12
- D-sorbitol degradation I: 5, 2
- acrylate degradation II: 5, 6
- LWP-GS: 5, 3
- CDP-6-deoxy-D-gulose biosynthesis: 5, 3
- diethylphosphate degradation: 5, 9
- Entner-Doudoroff shunt: 5, 3
- sedoheptulose bisphosphate bypass: 5, 6
- D-galactosamine and N-acetyl-D-galactosamine degradation: 5, 9
- 5-aminoimidazole ribonucleotide biosynthesis I: 5, 4
- 5-aminoimidazole ribonucleotide biosynthesis II: 5, 4
- pyrimidine ribonucleosides salvage II: 5, 7
- PHLOROGLUCINOL-DEG-PWY: 5, 3
- 5'-deoxyadenosine degradation I: 5, 2
- 4-nitrotoluene degradation I: 5, 9
- p-cymene degradation to p-cumate: 5, 9
- (-)-dehydrodiconiferyl alcohol degradation: 5, 9
- pectin degradation II: 5, 2
- L-idonate degradation: 5, 4
- tetrahydropteridine recycling: 5, 2
- quinate degradation II: 5, 3
- L-lyxose degradation: 5, 7
- dibenzofuran degradation: 5, 2
- siroheme biosynthesis: 5, 1
- 4-nitrophenol degradation I: 5, 9
- fatty acid beta-oxidation III (unsaturated, odd number): 5, 2
- lipid IVA biosynthesis (2,3-diamino-2,3-dideoxy-D-glucopyranose-containing): 5, 5
- ADP-L-glycero-beta-D-manno-heptose biosynthesis: 5, 5
- adenosylcobalamin salvage from cobalamin: 5, 1
- benzoyl-CoA degradation III (anaerobic): 5, 10
- nitrate reduction IV (dissimilatory): 5, 4
- menaquinol-7 biosynthesis: 5, 2
- menaquinol-10 biosynthesis: 5, 2
- menaquinol-11 biosynthesis: 5, 2
- menaquinol-12 biosynthesis: 5, 2
- menaquinol-13 biosynthesis: 5, 2
- bile acid 7alpha-dehydroxylation: 5, 2
- bile acid 7beta-dehydroxylation: 5, 2
- mycobactin biosynthesis: 5, 6
- hydrogen production III: 5, 9
- hydrogen production VI: 5, 9
- hydrogen production VIII: 5, 9
- cyclopropane fatty acid (CFA) biosynthesis: 5, 1
- acyl-[acyl-carrier protein] thioesterase pathway: 5, 3
- palmitoleate biosynthesis II (plants and bacteria): 5, 3
- mycobacterial sulfolipid biosynthesis: 5, 3
- PWY2: 4, 3
- choline degradation II: 4, 1
- NAD biosynthesis from 2-amino-3-carboxymuconate semialdehyde: 4, 4
- NAD salvage pathway IV (from nicotinamide riboside): 4, 2
- S-adenosyl-L-methionine cycle II: 4, 3
- spermidine biosynthesis I: 4, 2
- S-methyl-5'-thioadenosine degradation I: 4, 1
- S-methyl-5'-thioadenosine degradation IV: 4, 1
- L-rhamnose degradation II: 4, 11
- pyruvate fermentation to acetate II: 4, 8
- L-carnitine degradation III: 4, 11
- methylgallate degradation: 4, 3
- glycine betaine degradation III: 4, 2
- L-threonine degradation IV: 4, 4
- 2-deoxy-D-ribose degradation I: 4, 4
- L-aspartate degradation II (aerobic): 4, 5
- L-aspartate degradation III (anaerobic): 4, 5
- L-asparagine degradation I: 4, 4
- L-glutamine degradation I: 4, 4
- D-glucarate degradation II: 4, 11
- mycolyl-arabinogalactan-peptidoglycan complex biosynthesis: 4, 2
- heme b biosynthesis II (oxygen-independent): 4, 5
- UDP-N-acetyl-alpha-D-mannosaminouronate biosynthesis: 4, 2
- Salmonella enterica serotype O:54 O antigen biosynthesis: 4, 2
- Escherichia coli serotype O:85/Salmonella enterica serotype O:17 O antigen biosynthesis: 4, 2
- Escherichia coli serotype O:1B/Salmonella enterica serotype O:42 O antigen biosynthesis: 4, 2
- itaconate degradation: 4, 2
- L-homoserine biosynthesis: 4, 5
- sulfate activation for sulfonation: 4, 3
- assimilatory sulfate reduction III: 4, 4
- dimethyl sulfide biosynthesis from methionine: 4, 4
- L-phenylalanine biosynthesis II: 4, 7
- myo-inositol degradation I: 4, 6
- 1,2-dichloroethane degradation: 4, 9
- 4-hydroxyphenylacetate degradation: 4, 10
- N-acetylglucosamine degradation I: 4, 3
- sucrose biosynthesis III: 4, 2
- conversion of succinate to propanoate: 4, 6
- GDP-L-fucose biosynthesis I (from GDP-D-mannose): 4, 2
- putrescine degradation IV: 4, 11
- formaldehyde oxidation VII (THF pathway): 4, 2
- galactitol degradation: 4, 7
- lactose and galactose degradation I: 4, 9
- L-alanine biosynthesis I: 4, 4
- bisabolene biosynthesis (engineered): 4, 2
- 4-hydroxymandelate degradation: 4, 8
- tetrahydromethanopterin biosynthesis: 4, 3
- D-arabinose degradation II: 4, 2
- CMP-3-deoxy-D-manno-octulosonate biosynthesis: 4, 5
- maltose degradation: 4, 2